Propanoate metabolism in Listeria monocytogenes serotype 4b str. 02-6679
Subsystem of 1196174.3 (emmamglass/PATHGENN), a genome-scale metabolic model of Listeria monocytogenes serotype 4b str. 02-6679. It holds 12 reactions and 26 genes.
The model file names no subsystems; reactions are grouped by the subsystem or pathway that their identifiers have in BiGG, VMH, KEGG or MetaCyc, so a group may be only a fragment of its pathway.
The model names genes by KEGG entries, such as tvu:AB849_006125. These are probably homologs, not this organism's own genes.

1. 2-Hydroxybutyrate:NAD+ oxidoreductase (rxn00741_c), EC 1.1.1.27
   2-Hydroxybutyrate + NAD <-> 2-Oxobutyrate + NADH + H+  (cytosol)
   Genes: tvu:AB849_006125 or lmo:lmo0210 or lmf:LMOf2365_1691 or lmf:LMOf2365_1553

2. 2-Oxobutanoate formate lyase (rxn35425_c), EC 2.3.1.-, 2.3.1.54
   CoA + 2-Oxobutyrate <-> Propionyl-CoA + Formate  (cytosol)
   Genes: lmo:lmo1917 or lmf:LMOf2365_1425

3. Lactoyl-Coa:Propanoate Coa-Transferase (rxn01056_c), EC 2.8.3.-, 2.8.3.1
   Lactoyl-CoA + Propionate <-> Propionyl-CoA + L-Lactate  (cytosol)
   Genes: lmf:LMOf2365_2204

4. PTAALT-RXN (rxn28107_c), EC 2.3.1.-, 2.3.1.222, 2.3.1.8
   Phosphate + Propionyl-CoA <-> CoA + Propionyl phosphate  (cytosol)
   Genes: lia:JL58_06030 or lmf:LMOf2365_1168 or rtg:NCTC13098_06494 or lmf:LMOf2365_2135

5. ATP:propanoate phosphotransferase (rxn28091_c), EC 2.7.2.1, 2.7.2.15
   Propionate + ATP <-> Propionyl phosphate + ADP  (cytosol)
   Genes: lmf:LMOf2365_1176 or lmol:LMOL312_1581 or achr:C2U31_11105

6. Propionyladenylate:Coa Propionyltransferase (rxn35424_c), EC 6.2.1.1, 6.2.1.17
   CoA + Propionyladenylate <-> AMP + H+ + Propionyl-CoA  (cytosol)
   Genes: llm:llmg_0627 or lmf:LMOf2365_2700

7. Propane-1,2-Diol Hydro-Lyase (rxn15325_c), EC 4.2.1.28
   (2S)-propane-1,2-diol -> Propanal + H2O  (cytosol)
   Genes: lmf:LMOf2365_1162 or cale:FDN13_09670 or lmog:BN389_11740 or lmc:Lm4b_01158

8. Propane-1,3-diol:NAD+ 1-oxidoreductase (rxn01710_c), EC 1.1.1.1, 1.1.1.202
   NADH + H+ + Propanal <-> Optal + NAD  (cytosol)
   Genes: lmf:LMOf2365_1174 or lmf:LMOf2365_1181 or yel:LC20_02023

9. ATP:propanoate adenyltransferase (rxn35418_c), EC 6.2.1.1, 6.2.1.17
   ATP + Propionate -> Propionyladenylate + PPi  (cytosol)
   Genes: llm:llmg_0627 or lmf:LMOf2365_2700

10. Glycerone-Phosphate Phosphate-Lyase (Methylglyoxal-Forming) (rxn00748_c), EC 4.2.3.3
   Glycerone-phosphate -> Phosphate + 2-Oxopropanal  (cytosol)
   Genes: lmo:lmo1906

11. R02528 (rxn26078_c), EC 1.1.1.-
   NADPH + H+ + 2-Oxopropanal <-> Acetol + NADP  (cytosol)
   Genes: lmc:Lm4b_00580

12. (2S,3R)-3-Hydroxybutane-1,2,3-tricarboxylate pyruvate-lyase (rxn31866_c), EC 4.1.3.30
   Methylisocitrate <-> Pyruvate + Succinate  (cytosol)
   Genes: cio:CEQ15_06845

Genes: tvu:AB849_006125, lmo:lmo0210, lmf:LMOf2365_1691, lmf:LMOf2365_1553, lmf:LMOf2365_1176, lmol:LMOL312_1581, achr:C2U31_11105, lmo:lmo1917, lmf:LMOf2365_1425, lmf:LMOf2365_1162, cale:FDN13_09670, lmog:BN389_11740, lmc:Lm4b_01158, lmf:LMOf2365_1174, lmf:LMOf2365_1181, yel:LC20_02023, lmf:LMOf2365_2204, lia:JL58_06030, lmf:LMOf2365_1168, rtg:NCTC13098_06494, lmf:LMOf2365_2135, llm:llmg_0627, lmf:LMOf2365_2700, lmo:lmo1906, cio:CEQ15_06845, lmc:Lm4b_00580